D-Glutamine and D-glutamate metabolism in Lacticaseibacillus casei LcY
Subsystem of Lactobacillus casei LcY (Tjmoutinho/Lactobacillus), a genome-scale metabolic model of Lacticaseibacillus casei LcY. It holds 3 reactions and 3 genes.
The model file names no subsystems; reactions are grouped by the subsystem or pathway that their identifiers have in BiGG, VMH, KEGG or MetaCyc, so a group may be only a fragment of its pathway.

- L-Glutamate <-> D-Glutamate in the cytosol. glutamate racemase (EC 5.1.1.3), encoded by 1321951_._5_._peg_._875 or 1321951_._5_._peg_._106.
- ATP + D-Glutamate + UDP-N-acetylmuramoyl-L-alanine -> ADP + Phosphate + H+ + UDP-N-acetylmuramoyl-L-alanyl-D-glutamate in the cytosol. UDP-N-acetylmuramoyl-L-alanine:D-glutamate ligase(ADP-forming) (EC 6.3.2.9), encoded by 1321951_._5_._peg_._1437.
- ATP + L-Alanine + UDP-MurNAc -> ADP + Phosphate + H+ + UDP-N-acetylmuramoyl-L-alanine in the cytosol. UDP-N-acetylmuramate:L-alanine ligase (ADP-forming) (EC 6.3.2.8), no gene assigned.